Organism: Mus musculus
Category: Metabolic
Propagated by homology from PW039944

Reactions among these elements
1. Dihydroxyacetone phosphate + NADH => Glycerol 3-phosphate + NAD; catalysed by Glycerol-3-phosphate dehydrogenase [NAD(+)], cytoplasmic (Gpd1)
2. Anteisopentacosanoyl-CoA + Glycerol 3-phosphate => Coenzyme A + LysoPA(a-25:0/0:0); catalysed by Glycerol-3-phosphate acyltransferase (Gpam)
3. LysoPA(a-25:0/0:0) + Heneicosanoyl-CoA => Coenzyme A + PA(a-25:0/21:0); catalysed by 1-Acyl-sn-glycerol-3-phosphate acyltransferase
4. PA(a-25:0/21:0) + Water => DG(a-25:0/21:0/0:0) + Phosphate; catalysed by Phosphatidate phosphatase
5. DG(a-25:0/21:0/0:0) + Anteisoheptadecanoyl-CoA => TG(a-25:0/21:0/a-17:0) + Coenzyme A; catalysed by Diacylglycerol O-acyltransferase

Proteins
Glycerol-3-phosphate dehydrogenase [NAD(+)], cytoplasmic (Gpd1, P13707)

Metabolites
Anteisoheptadecanoyl-CoA; Anteisopentacosanoyl-CoA; Coenzyme A; DG(a-25:0/21:0/0:0); Dihydroxyacetone phosphate; Glycerol 3-phosphate; Heneicosanoyl-CoA; Hydrogen Ion; LysoPA(a-25:0/0:0); NAD; NADH; PA(a-25:0/21:0); Phosphate; TG(a-25:0/21:0/a-17:0); Water

Summary
A triglyceride (TG, triacylglycerol, TAG, or triacylglyceride) is an ester derived from glycerol and three fatty acids. Triglycerides are the main constituents of body fat in humans and other animals, as well as vegetable fat. They are also present in the blood to enable the bidirectional transference of adipose fat and blood glucose from the liver, and are a major component of human skin oils. (Wikipedia) De novo biosynthesis of triglycerides is also known as the phosphatidic acid pathway, and it is mainly associated with the liver and adipose tissue. All membrane-localized enzymes are coloured dark green in the image. First, dihydroxyacetone phosphate (or glycerone phosphate) from glycolysis is used by the cytosolic enzyme glycerol-3-phosphate dehydrogenase [NAD(+)] to synthesize sn-glycerol 3-phosphate. Second, the mitochondrial outer membrane enzyme glycerol-3-phosphate acyltransferase esterifies an acyl-group to the sn-1 position of sn-glycerol 3-phosphate to form 1-acyl-sn-glycerol 3-phosphate (lysophosphatidic acid or LPA). The next three steps are localized to the endoplasmic reticulum membrane. The enzyme 1-acyl-sn-glycerol-3-phosphate acyltransferase converts LPA into phosphatidic acid (1,2-diacyl-sn-glycerol 3-phosphate) by esterifying an acyl-group to the sn-2 position of the glycerol backbone. Next, magnesium-dependent phosphatidate phosphatase catalyzes the conversion of phosphatidic acid into diacylglycerol. Last, the enzyme diacylglycerol O-acyltransferase synthesizes triacylglycerol from diacylglycerol and a fatty acyl-CoA.

Pathway: De Novo Triacylglycerol Biosynthesis TG(a-25:0/21:0/a-17:0) (PW148564)